A KEGG organism pathway
Organism: Rhodococcoides fascians PBTS 2 (Prokaryotes > Bacteria > Actinomycetota > Rhodococcoides)
Projected from a reference pathway through KEGG orthologs, so not all of it need apply to this organism.

## Reactions
* L-Glutamate => L-Glutamyl 5-phosphate. ATP + L-Glutamate <=> ADP + L-Glutamyl 5-phosphate (R00239, EC 2.7.2.11). Catalysed by glutamate 5-kinase: proB (A3Q41_04503).
* L-Glutamyl 5-phosphate => L-Glutamate 5-semialdehyde. L-Glutamate 5-semialdehyde + Orthophosphate + NADP+ <=> L-Glutamyl 5-phosphate + NADPH + H+ (R03313, EC 1.2.1.41). Catalysed by glutamate-5-semialdehyde dehydrogenase: proA (A3Q41_04483).

The pathway described above: Carbapenem biosynthesis - Rhodococcoides fascians PBTS 2
KEGG pathway rhs00332
Class: Metabolism > Biosynthesis of other secondary metabolites
